One subsystem of Gut microbiome atlas model msp_1747, a genome-scale metabolic model of Faecalicatena fissicatena (metagenomic species pangenome msp_1747): 10 reactions.
The model file names no subsystems; reactions are grouped by the subsystem or pathway that their identifiers have in BiGG, VMH, KEGG or MetaCyc, so a group may be only a fragment of its pathway.

- H2O + Dutch liquid <-> H+ + Cl- + 2-Chloroethanol in the cytosol. 1,2-Dichloroethane halidohydrolase (EC 3.8.1.5), no gene assigned.
- H2O + trans-1,3-Dichloropropene <-> H+ + Cl- + trans-3-Chloro-2-propene-1-ol in the cytosol. trans-1,3-Dichloropropene chlorohydrolase (EC 3.8.1.5), no gene assigned.
- H2O + cis-1,3-Dichloropropene <-> H+ + Cl- + cis-3-Chloro-2-propene-1-ol in the cytosol. cis-1,3-Dichloropropene chlorohydrolase (EC 3.8.1.5), no gene assigned.
- NAD + cis-3-Chloro-2-propene-1-ol <-> NADH + H+ + cis-3-Chloroallyl aldehyde in the cytosol. cis-3-Chloro-2-propene-1-ol:NAD+ oxidoreductase (EC 1.1.1.1), no gene assigned.
- H2O + cis-3-Chloroallyl aldehyde -> 3 H+ + cis-3-Chloroacrylic acid in the cytosol. rxn06890 (EC 1.2.1.3), no gene assigned.
- NAD + trans-3-Chloro-2-propene-1-ol <-> NADH + H+ + 3-Chloroallyl aldehyde in the cytosol. trans-3-Chloro-2-propene-1-ol:NAD+ oxidoreductase (EC 1.1.1.1), no gene assigned.
- H2O + 3-Chloroallyl aldehyde -> 3 H+ + trans-3-Chloroacrylic acid in the cytosol. rxn03552 (EC 1.2.1.3), no gene assigned.
- H2O + NAD + 2-Chloroethanal -> NADH + 2 H+ + Chloroacetic acid in the cytosol. Chloroacetaldehyde:NAD+ oxidoreductase (EC 1.2.1.3), no gene assigned.
- H2O + Ethylene oxide -> 1,2-Ethanediol in the cytosol. ethylene oxide hydrolase (EC 3.3.2.10), no gene assigned.
- H2O + ATP + H+ + Ethyne + Reducedferredoxin <-> ADP + Phosphate + Ethylene + Oxidizedferredoxin in the cytosol. rxn06926 (EC 1.18.6.1), no gene assigned.

Subsystem: Chloroalkane and chloroalkene degradation